Inositol phosphate metabolism in Mycolicibacterium chubuense NBB4
Subsystem of KBase model GCF_000266905.1, a genome-scale metabolic model of Mycolicibacterium chubuense NBB4. It holds 7 reactions and 7 genes.
The model file names no subsystems; reactions are grouped by the subsystem or pathway that their identifiers have in BiGG, VMH, KEGG or MetaCyc, so a group may be only a fragment of its pathway.

reaction | equation | compartment | EC | gene rule | PMID
rxn00881_c0: 1D-myo-Inositol 1-phosphate phosphohydrolase | H2O + Inositol 1-phosphate => Phosphate + L-Inositol | cytosol | 3.1.3.25 | MYCCH_RS10565 | -
rxn00609_c0: myo-Inositol-1-phosphate synthase | Inositol 1-phosphate <=> D-glucose-6-phosphate | cytosol | - | MYCCH_RS25910 | -
rxn01176_c0: 2-Deoxy-5-keto-D-gluconic acid 6-phosphate Dihydroxyacetone phosphate-lyase | DKHP <=> Glycerone-phosphate + 3-Oxopropanoate | cytosol | 4.1.2.29 | MYCCH_RS16975 | -
rxn00882_c0: 1D-myo-Inositol 4-phosphate phosphohydrolase | H2O + Inositol 4-phosphate => Phosphate + L-Inositol | cytosol | 3.1.3.25 | MYCCH_RS10565 | -
rxn02007_c0: 2,4,6/3,5-Pentahydroxycyclohexanone hydro-lyase | 2-Inosose => H2O + DKDI | cytosol | 4.2.1.44 | MYCCH_RS01495 and MYCCH_RS16915 | -
rxn12147_c0: 3D-(3,5/4)-Trihydroxycyclohexane-1,2-dione acylhydrolase (decyclizing) | H2O + DKDI => H+ + 5-Deoxy glucuronic acid | cytosol | 3.7.1.-, 3.7.1.22 | MYCCH_RS16985 | -
rxn12146_c0: 5-Deoxy-glucuranate isomerase | 5-Deoxy glucuronic acid <=> DKH | cytosol | 5.3.1.- | MYCCH_RS16980 | -

Genes: MYCCH_RS10565, MYCCH_RS25910, MYCCH_RS16975, MYCCH_RS16980, MYCCH_RS01495, MYCCH_RS16915, MYCCH_RS16985